One subsystem of 939_or_mb1_mdr_rdr_dp_mb2_lib_bz_fix (JorgeAEP/JorgeEspejel_MasterThesis), a genome-scale metabolic model of an organism or community that the file does not name: 3 reactions.
The model file names no subsystems; reactions are grouped by the subsystem or pathway that their identifiers have in BiGG, VMH, KEGG or MetaCyc, so a group may be only a fragment of its pathway.

1. Delta1 piperideine 2 carboxylate reductase
   1-Pyrroline-2-carboxylate + 2 H+ + NADPH → NADP+ + L-Proline  (cytosol)

2. D Amino acid dehydrogenase  orn D
   FAD + H2O + D-Ornithine → FADH2 + Ammonium + 5-Amino-2-oxopentanoate  (cytosol)

3. Methionine racemase
   L-Methionine ⇌ D-Methionine  (cytosol)

Subsystem: Alternate Carbon and Nitrogen source, D Amino acids Metabolism